One subsystem of AGORA2 Enterococcus faecalis T5, a genome-scale metabolic model of Enterococcus faecalis T5, version 2.01: 109 reactions and 5 genes.

1. 2-methylpropionyl-ACPmalonyl-[acyl-carrier-protein] C-acyltransferase (decarboxylating), EC 2.3.1.41
   2-methylpropionyl-ACP,isobutyryl-ACP + H+ + Malonyl-[acyl-carrier protein] → 4-methyl-3-oxo-pentanoyl-ACP + acyl carrier protein + CO2  (cytosol)
   Genes: (fabF or fabF) and WMS_RS15860
   MetaNetX MNXR47568

2. 4-methyl-3-oxo-pentanoyl-ACPNADP+ oxidoreductase, EC 1.1.1.100
   4-methyl-3-oxo-pentanoyl-ACP + H+ + NADPH ⇌ 4-methyl-3-hydroxy-pentanoyl-ACP + NADP+  (cytosol)
   Genes: fabG
   MetaNetX MNXR27684

3. 3-methylbutanoyl-ACPmalonyl-[acyl-carrier-protein] C-acyltransferase (decarboxylating), EC 2.3.1.41
   3-methylbutanoyl-ACP,isovaleryl-ACP + H+ + Malonyl-[acyl-carrier protein] → 5-methyl-3-oxo-hexanoyl-ACP + acyl carrier protein + CO2  (cytosol)
   Genes: (fabF or fabF) and WMS_RS15860
   MetaNetX MNXR47561

4. 5-methyl-3-oxo-hexanoyl-ACPNADP+ oxidoreductase, EC 1.1.1.100
   5-methyl-3-oxo-hexanoyl-ACP + H+ + NADPH ⇌ 5-methyl-3-hydroxy-hexanoyl-ACP + NADP+  (cytosol)
   Genes: fabG
   MetaNetX MNXR27659

5. 5-methyl-3-hydroxy-hexanoyl-ACP hydro-lyase, EC 4.2.1.59
   5-methyl-3-hydroxy-hexanoyl-ACP → 5-methyl-trans-hex-2-enoyl-ACP + H2O  (cytosol)
   MetaNetX MNXR27660

6. 5-methyl-trans-hex-2-enoyl-ACPNAD+ oxidoreductase (A-specific), EC 1.3.1.9
   5-methyl-trans-hex-2-enoyl-ACP + H+ + NADH → 5-methyl-hexanoyl-ACP + NAD+  (cytosol)
   Genes: fabI
   MetaNetX MNXR27713

7. 5-methyl-hexanoyl-ACPmalonyl-[acyl-carrier-protein] C-acyltransferase (decarboxylating), EC 2.3.1.41
   5-methyl-hexanoyl-ACP + H+ + Malonyl-[acyl-carrier protein] → 7-methyl-3-oxo-octanoyl-ACP + acyl carrier protein + CO2  (cytosol)
   Genes: (fabF or fabF) and WMS_RS15860
   MetaNetX MNXR47562

8. 7-methyl-3-oxo-octanoyl-ACPNADP+ oxidoreductase, EC 1.1.1.100
   7-methyl-3-oxo-octanoyl-ACP + H+ + NADPH ⇌ 7-methyl-3-hydroxy-octanoyl-ACP + NADP+  (cytosol)
   Genes: fabG
   MetaNetX MNXR27663

9. 7-methyl-3-hydroxy-octanoyl-ACP hydro-lyase, EC 4.2.1.59
   7-methyl-3-hydroxy-octanoyl-ACP → 7-methyl-trans-oct-2-enoyl-ACP + H2O  (cytosol)
   MetaNetX MNXR27664

10. 7-methyl-trans-oct-2-enoyl-ACPNAD+ oxidoreductase (A-specific), EC 1.3.1.9
   7-methyl-trans-oct-2-enoyl-ACP + H+ + NADH → 7-methyl-octanoyl-ACP + NAD+  (cytosol)
   Genes: fabI
   MetaNetX MNXR27714

11. 7-methyl-octanoyl-ACPmalonyl-[acyl-carrier-protein] C-acyltransferase (decarboxylating), EC 2.3.1.41
   7-methyl-octanoyl-ACP + H+ + Malonyl-[acyl-carrier protein] → 9-methyl-3-oxo-decanoyl-ACP + acyl carrier protein + CO2  (cytosol)
   Genes: (fabF or fabF) and WMS_RS15860
   MetaNetX MNXR47563

12. 9-methyl-3-oxo-decanoyl-ACPNADP+ oxidoreductase, EC 1.1.1.100
   9-methyl-3-oxo-decanoyl-ACP + H+ + NADPH ⇌ 9-methyl-3-hydroxy-decanoyl-ACP + NADP+  (cytosol)
   Genes: fabG
   MetaNetX MNXR27667

13. 9-methyl-3-hydroxy-decanoyl-ACP hydro-lyase, EC 4.2.1.59
   9-methyl-3-hydroxy-decanoyl-ACP → 9-methyl-trans-dec-2-enoyl-ACP + H2O  (cytosol)
   MetaNetX MNXR27668

14. 9-methyl-trans-dec-2-enoyl-ACPNAD+ oxidoreductase (A-specific), EC 1.3.1.9
   9-methyl-trans-dec-2-enoyl-ACP + H+ + NADH → 9-methyl-decanoyl-ACP + NAD+  (cytosol)
   Genes: fabI
   MetaNetX MNXR27715

15. 9-methyl-decanoyl-ACPmalonyl-[acyl-carrier-protein] C-acyltransferase (decarboxylating), EC 2.3.1.41
   9-methyl-decanoyl-ACP + H+ + Malonyl-[acyl-carrier protein] → 11-methyl-3-oxo-dodecanoyl-ACP + acyl carrier protein + CO2  (cytosol)
   Genes: WMS_RS15860 and (fabF or fabF)
   MetaNetX MNXR47564

16. 11-methyl-3-oxo-dodecanoyl-ACPNADP+ oxidoreductase, EC 1.1.1.100
   11-methyl-3-oxo-dodecanoyl-ACP + H+ + NADPH ⇌ 11-methyl-3-hydroxy-dodecanoyl-ACP + NADP+  (cytosol)
   Genes: fabG
   MetaNetX MNXR27671

17. 11-methyl-3-hydroxy-dodecanoyl-ACP hydro-lyase, EC 4.2.1.59
   11-methyl-3-hydroxy-dodecanoyl-ACP → 11-methyl-trans-dodec-2-enoyl-ACP + H2O  (cytosol)
   MetaNetX MNXR27672

18. 11-methyl-trans-dodec-2-enoyl-ACPNAD+ oxidoreductase (A-specific), EC 1.3.1.9
   11-methyl-trans-dodec-2-enoyl-ACP + H+ + NADH → 11-methyl-dodecanoyl-ACP + NAD+  (cytosol)
   Genes: fabI
   MetaNetX MNXR27716

19. 11-methyl-dodecanoyl-ACPmalonyl-[acyl-carrier-protein] C-acyltransferase (decarboxylating), EC 2.3.1.41
   11-methyl-dodecanoyl-ACP + H+ + Malonyl-[acyl-carrier protein] → 13-methyl-3-oxo-tetra-decanoyl-ACP + acyl carrier protein + CO2  (cytosol)
   Genes: (fabF or fabF) and WMS_RS15860
   MetaNetX MNXR47565

20. 13-methyl-3-oxo-tetra-decanoyl-ACPNADP+ oxidoreductase, EC 1.1.1.100
   13-methyl-3-oxo-tetra-decanoyl-ACP + H+ + NADPH ⇌ 13-methyl-3-hydroxy-tetra-decanoyl-ACP + NADP+  (cytosol)
   Genes: fabG
   MetaNetX MNXR27675

21. 13-methyl-3-hydroxy-tetra-decanoyl-ACP hydro-lyase, EC 4.2.1.59
   13-methyl-3-hydroxy-tetra-decanoyl-ACP → 13-methyl-trans-tetra-dec-2-enoyl-ACP + H2O  (cytosol)
   MetaNetX MNXR27676

22. 13-methyl-trans-tetra-dec-2-enoyl-ACPNAD+ oxidoreductase (A-specific), EC 1.3.1.9
   13-methyl-trans-tetra-dec-2-enoyl-ACP + H+ + NADH → 13-methyl-tetra-decanoyl-ACP + NAD+  (cytosol)
   Genes: fabI
   MetaNetX MNXR27717

23. 13-methyl-tetra-decanoyl-ACPmalonyl-[acyl-carrier-protein] C-acyltransferase (decarboxylating), EC 2.3.1.41
   13-methyl-tetra-decanoyl-ACP + H+ + Malonyl-[acyl-carrier protein] → 15-methyl-3-oxo-hexa-decanoyl-ACP + acyl carrier protein + CO2  (cytosol)
   Genes: WMS_RS15860 and (fabF or fabF)
   MetaNetX MNXR47566

24. 15-methyl-3-oxo-hexa-decanoyl-ACPNADP+ oxidoreductase, EC 1.1.1.100
   15-methyl-3-oxo-hexa-decanoyl-ACP + H+ + NADPH ⇌ 15-methyl-3-hydroxy-hexa-decanoyl-ACP + NADP+  (cytosol)
   Genes: fabG
   MetaNetX MNXR27679

25. 15-methyl-3-hydroxy-hexa-decanoyl-ACP hydro-lyase, EC 4.2.1.59
   15-methyl-3-hydroxy-hexa-decanoyl-ACP → 15-methyl-trans-hexa-dec-2-enoyl-ACP + H2O  (cytosol)
   MetaNetX MNXR27680

26. 15-methyl-trans-hexa-dec-2-enoyl-ACPNAD+ oxidoreductase (A-specific), EC 1.3.1.9
   15-methyl-trans-hexa-dec-2-enoyl-ACP + H+ + NADH → 15-methyl-hexa-decanoyl-ACP + NAD+  (cytosol)
   Genes: fabI
   MetaNetX MNXR27718

27. 4-methyl-3-oxo-hexanoyl-ACPmalonyl-[acyl-carrier-protein] C-acyltransferase (decarboxylating), EC 2.3.1.41
   2-methylbutanoyl-ACP,2-methylbutyryl-ACP + H+ + Malonyl-[acyl-carrier protein] → 4-methyl-3-oxo-hexanoyl-ACP + acyl carrier protein + CO2  (cytosol)
   Genes: WMS_RS15860 and (fabF or fabF)
   MetaNetX MNXR47554

28. 4-methyl-3-oxo-hexanoyl-ACPNADP+ oxidoreductase, EC 1.1.1.100
   4-methyl-3-oxo-hexanoyl-ACP + H+ + NADPH ⇌ 4-methyl-3-hydroxy-hexanoyl-ACP + NADP+  (cytosol)
   Genes: fabG
   MetaNetX MNXR27634

29. 4-methyl-3-hydroxy-hexanoyl-ACP hydro-lyase, EC 4.2.1.59
   4-methyl-3-hydroxy-hexanoyl-ACP → 4-methyl-trans-hex-2-enoyl-ACP + H2O  (cytosol)
   MetaNetX MNXR27635

30. 4-methyl-trans-hex-2-enoyl-ACPNAD+ oxidoreductase (A-specific), EC 1.3.1.9
   4-methyl-trans-hex-2-enoyl-ACP + H+ + NADH → 4-methyl-hexanoyl-ACP + NAD+  (cytosol)
   Genes: fabI
   MetaNetX MNXR27707

31. 4-methyl-hexanoyl-ACPmalonyl-[acyl-carrier-protein] C-acyltransferase (decarboxylating), EC 2.3.1.41
   4-methyl-hexanoyl-ACP + H+ + Malonyl-[acyl-carrier protein] → 6-methyl-3-oxo-octanoyl-ACP + acyl carrier protein + CO2  (cytosol)
   Genes: WMS_RS15860 and (fabF or fabF)
   MetaNetX MNXR47555

32. 6-methyl-3-oxo-octanoyl-ACPNADP+ oxidoreductase, EC 1.1.1.100
   6-methyl-3-oxo-octanoyl-ACP + H+ + NADPH ⇌ 6-methyl-3-hydroxy-octanoyl-ACP + NADP+  (cytosol)
   Genes: fabG
   MetaNetX MNXR27638

33. 6-methyl-3-hydroxy-octanoyl-ACP hydro-lyase, EC 4.2.1.59
   6-methyl-3-hydroxy-octanoyl-ACP → 6-methyl-trans-oct-2-enoyl-ACP + H2O  (cytosol)
   MetaNetX MNXR27639

34. 6-methyl-trans-oct-2-enoyl-ACPNAD+ oxidoreductase (A-specific), EC 1.3.1.9
   6-methyl-trans-oct-2-enoyl-ACP + H+ + NADH → 6-methyl-octanoyl-ACP + NAD+  (cytosol)
   Genes: fabI
   MetaNetX MNXR27708

35. 6-methyl-octanoyl-ACPmalonyl-[acyl-carrier-protein] C-acyltransferase (decarboxylating), EC 2.3.1.41
   6-methyl-octanoyl-ACP + H+ + Malonyl-[acyl-carrier protein] → 8-methyl-3-oxo-decanoyl-ACP + acyl carrier protein + CO2  (cytosol)
   Genes: WMS_RS15860 and (fabF or fabF)
   MetaNetX MNXR47556

36. 8-methyl-3-oxo-decanoyl-ACPNADP+ oxidoreductase, EC 1.1.1.100
   8-methyl-3-oxo-decanoyl-ACP + H+ + NADPH ⇌ 8-methyl-3-hydroxy-decanoyl-ACP + NADP+  (cytosol)
   Genes: fabG
   MetaNetX MNXR27642

37. 8-methyl-3-hydroxy-decanoyl-ACP hydro-lyase, EC 4.2.1.59
   8-methyl-3-hydroxy-decanoyl-ACP → 8-methyl-trans-dec-2-enoyl-ACP + H2O  (cytosol)
   MetaNetX MNXR27643

38. 8-methyl-trans-dec-2-enoyl-ACPNAD+ oxidoreductase (A-specific), EC 1.3.1.9
   8-methyl-trans-dec-2-enoyl-ACP + H+ + NADH → 8-methyl-decanoyl-ACP + NAD+  (cytosol)
   Genes: fabI
   MetaNetX MNXR27709

39. 8-methyl-decanoyl-ACPmalonyl-[acyl-carrier-protein] C-acyltransferase (decarboxylating), EC 2.3.1.41
   8-methyl-decanoyl-ACP + H+ + Malonyl-[acyl-carrier protein] → 10-methyl-3-oxo-dodecanoyl-ACP + acyl carrier protein + CO2  (cytosol)
   Genes: WMS_RS15860 and (fabF or fabF)
   MetaNetX MNXR47557

40. 10-methyl-3-oxo-dodecanoyl-ACPNADP+ oxidoreductase, EC 1.1.1.100
   10-methyl-3-oxo-dodecanoyl-ACP + H+ + NADPH ⇌ 10-methyl-3-hydroxy-dodecanoyl-ACP + NADP+  (cytosol)
   Genes: fabG
   MetaNetX MNXR27646

41. 10-methyl-3-hydroxy-dodecanoyl-ACP hydro-lyase, EC 4.2.1.59
   10-methyl-3-hydroxy-dodecanoyl-ACP → 10-methyl-trans-dodec-2-enoyl-ACP + H2O  (cytosol)
   MetaNetX MNXR27647

42. 10-methyl-trans-dodec-2-enoyl-ACPNAD+ oxidoreductase (A-specific), EC 1.3.1.9
   10-methyl-trans-dodec-2-enoyl-ACP + H+ + NADH → 10-methyl-dodecanoyl-ACP + NAD+  (cytosol)
   Genes: fabI
   MetaNetX MNXR27710

43. 10-methyl-dodecanoyl-ACPmalonyl-[acyl-carrier-protein] C-acyltransferase (decarboxylating), EC 2.3.1.41
   10-methyl-dodecanoyl-ACP + H+ + Malonyl-[acyl-carrier protein] → 12-methyl-3-oxo-tetra-decanoyl-ACP + acyl carrier protein + CO2  (cytosol)
   Genes: WMS_RS15860 and (fabF or fabF)
   MetaNetX MNXR47558

44. 12-methyl-3-oxo-tetra-decanoyl-ACPNADP+ oxidoreductase, EC 1.1.1.100
   12-methyl-3-oxo-tetra-decanoyl-ACP + H+ + NADPH ⇌ 12-methyl-3-hydroxy-tetra-decanoyl-ACP + NADP+  (cytosol)
   Genes: fabG
   MetaNetX MNXR27650

45. 12-methyl-3-hydroxy-tetra-decanoyl-ACP hydro-lyase, EC 4.2.1.59
   12-methyl-3-hydroxy-tetra-decanoyl-ACP → 12-methyl-trans-tetra-dec-2-enoyl-ACP + H2O  (cytosol)
   MetaNetX MNXR27651

46. 12-methyl-trans-tetra-dec-2-enoyl-ACPNAD+ oxidoreductase (A-specific), EC 1.3.1.9
   12-methyl-trans-tetra-dec-2-enoyl-ACP + H+ + NADH → 12-methyl-tetra-decanoyl-ACP + NAD+  (cytosol)
   Genes: fabI
   MetaNetX MNXR27711

47. 12-methyl-tetra-decanoyl-ACPmalonyl-[acyl-carrier-protein] C-acyltransferase (decarboxylating), EC 2.3.1.41
   12-methyl-tetra-decanoyl-ACP + H+ + Malonyl-[acyl-carrier protein] → 14-methyl-3-oxo-hexa-decanoyl-ACP + acyl carrier protein + CO2  (cytosol)
   Genes: (fabF or fabF) and WMS_RS15860
   MetaNetX MNXR47559

48. 14-methyl-3-oxo-hexa-decanoyl-ACPNADP+ oxidoreductase, EC 1.1.1.100
   14-methyl-3-oxo-hexa-decanoyl-ACP + H+ + NADPH ⇌ 14-methyl-3-hydroxy-hexa-decanoyl-ACP + NADP+  (cytosol)
   Genes: fabG
   MetaNetX MNXR27654

49. 14-methyl-3-hydroxy-hexa-decanoyl-ACP hydro-lyase, EC 4.2.1.59
   14-methyl-3-hydroxy-hexa-decanoyl-ACP → 14-methyl-trans-hexa-dec-2-enoyl-ACP + H2O  (cytosol)
   MetaNetX MNXR27655

50. 14-methyl-trans-hexa-dec-2-enoyl-ACPNAD+ oxidoreductase (A-specific), EC 1.3.1.9
   14-methyl-trans-hexa-dec-2-enoyl-ACP + H+ + NADH → 14-methyl-hexa-decanoyl-ACP + NAD+  (cytosol)
   Genes: fabI
   MetaNetX MNXR27712

51. 10-methyl-trans-undec-2-enoyl-ACPNAD+ oxidoreductase (A-specific), EC 1.3.1.9
   10-methyl-trans-undec-2-enoyl-ACP + H+ + NADH → 10-methyl-undecanoyl-ACP + NAD+  (cytosol)
   Genes: fabI
   MetaNetX MNXR27722

52. 10-methyl-undecanoyl-ACPmalonyl-[acyl-carrier-protein] C-acyltransferase (decarboxylating), EC 2.3.1.41
   10-methyl-undecanoyl-ACP + H+ + Malonyl-[acyl-carrier protein] → 12-methyl-3-oxo-tridecanoyl-ACP + acyl carrier protein + CO2  (cytosol)
   Genes: WMS_RS15860 and (fabF or fabF)
   MetaNetX MNXR47572

53. 12-methyl-3-oxo-tridecanoyl-ACPNADP+ oxidoreductase, EC 1.1.1.100
   12-methyl-3-oxo-tridecanoyl-ACP + H+ + NADPH ⇌ 12-methyl-3-hydroxy-tridecanoyl-ACP + NADP+  (cytosol)
   Genes: fabG
   MetaNetX MNXR27700

54. 12-methyl-trans-tridec-2-enoyl-ACPNAD+ oxidoreductase (A-specific), EC 1.3.1.9
   12-methyl-trans-tridec-2-enoyl-ACP + H+ + NADH → 12-methyl-tridecanoyl-ACP + NAD+  (cytosol)
   Genes: fabI
   MetaNetX MNXR27723

55. 12-methyl-tridecanoyl-ACPmalonyl-[acyl-carrier-protein] C-acyltransferase (decarboxylating), EC 2.3.1.41
   12-methyl-tridecanoyl-ACP + H+ + Malonyl-[acyl-carrier protein] → 14-methyl-3-oxo-pentadecanoyl-ACP + acyl carrier protein + CO2  (cytosol)
   Genes: (fabF or fabF) and WMS_RS15860
   MetaNetX MNXR47573

56. 14-methyl-3-oxo-pentadecanoyl-ACPNADP+ oxidoreductase, EC 1.1.1.100
   14-methyl-3-oxo-pentadecanoyl-ACP + H+ + NADPH ⇌ 14-methyl-3-hydroxy-pentadecanoyl-ACP + NADP+  (cytosol)
   Genes: fabG
   MetaNetX MNXR27704

57. 14-methyl-trans-pentadec-2-enoyl-ACPNAD+ oxidoreductase (A-specific), EC 1.3.1.9
   14-methyl-trans-pentadec-2-enoyl-ACP + H+ + NADH → 14-methyl-pentadecanoyl-ACP + NAD+  (cytosol)
   Genes: fabI
   MetaNetX MNXR27724

58. 4-methyl-trans-pent-2-enoyl-ACPNAD+ oxidoreductase (A-specific), EC 1.3.1.9
   4-methyl-trans-pent-2-enoyl-ACP + H+ + NADH → 4-methyl-pentanoyl-ACP + NAD+  (cytosol)
   Genes: fabI
   MetaNetX MNXR27719

59. 4-methyl-pentanoyl-ACPmalonyl-[acyl-carrier-protein] C-acyltransferase (decarboxylating), EC 2.3.1.41
   4-methyl-pentanoyl-ACP + H+ + Malonyl-[acyl-carrier protein] → 6-methyl-3-oxo-heptanoyl-ACP + acyl carrier protein + CO2  (cytosol)
   Genes: WMS_RS15860 and (fabF or fabF)
   MetaNetX MNXR47569

60. 6-methyl-3-oxo-heptanoyl-ACPNADP+ oxidoreductase, EC 1.1.1.100
   6-methyl-3-oxo-heptanoyl-ACP + H+ + NADPH ⇌ 6-methyl-3-hydroxy-heptanoyl-ACP + NADP+  (cytosol)
   Genes: fabG
   MetaNetX MNXR27688

61. 6-methyl-trans-hept-2-enoyl-ACPNAD+ oxidoreductase (A-specific), EC 1.3.1.9
   6-methyl-trans-hept-2-enoyl-ACP + H+ + NADH → 6-methyl-heptanoyl-ACP + NAD+  (cytosol)
   Genes: fabI
   MetaNetX MNXR27720

62. 6-methyl-heptanoyl-ACPmalonyl-[acyl-carrier-protein] C-acyltransferase (decarboxylating), EC 2.3.1.41
   6-methyl-heptanoyl-ACP + H+ + Malonyl-[acyl-carrier protein] → 8-methyl-3-oxo-nonanoyl-ACP + acyl carrier protein + CO2  (cytosol)
   Genes: (fabF or fabF) and WMS_RS15860
   MetaNetX MNXR47570

63. 8-methyl-3-oxo-nonanoyl-ACPNADP+ oxidoreductase, EC 1.1.1.100
   8-methyl-3-oxo-nonanoyl-ACP + H+ + NADPH ⇌ 8-methyl-3-hydroxy-nonanoyl-ACP + NADP+  (cytosol)
   Genes: fabG
   MetaNetX MNXR27692

64. 8-methyl-trans-non-2-enoyl-ACPNAD+ oxidoreductase (A-specific), EC 1.3.1.9
   8-methyl-trans-non-2-enoyl-ACP + H+ + NADH → 8-methyl-nonanoyl-ACP + NAD+  (cytosol)
   Genes: fabI
   MetaNetX MNXR27721

65. 8-methyl-nonanoyl-ACPmalonyl-[acyl-carrier-protein] C-acyltransferase (decarboxylating), EC 2.3.1.41
   8-methyl-nonanoyl-ACP + H+ + Malonyl-[acyl-carrier protein] → 10-methyl-3-oxo-undecanoyl-ACP + acyl carrier protein + CO2  (cytosol)
   Genes: WMS_RS15860 and (fabF or fabF)
   MetaNetX MNXR47571

66. 10-methyl-3-oxo-undecanoyl-ACPNADP+ oxidoreductase, EC 1.1.1.100
   10-methyl-3-oxo-undecanoyl-ACP + H+ + NADPH ⇌ 10-methyl-3-hydroxy-undecanoyl-ACP + NADP+  (cytosol)
   Genes: fabG
   MetaNetX MNXR27696

67. Fatty-Acid- Coenzyme A Ligase (Tetradecanoate), EC 6.2.1.3
   ATP + CoA + tetradecanoate (n-C14:0) → AMP + Diphosphate + Tetradecanoyl-CoA (n-C14:0CoA)  (cytosol)
   Genes: WMS_RS06000

68. C160 Fatty Acid Activation, EC 6.2.1.3
   ATP + CoA + Hexadecanoate (n-C16:0) → AMP + Palmitoyl-CoA (n-C16:0CoA) + Diphosphate  (cytosol)
   Genes: WMS_RS06000

69. Fatty-Acid- Coenzyme A Ligase (Hexadecenoate)
   ATP + CoA + Hexadecenoate (n-C16:1) ⇌ AMP + Hexadecenoyl-CoA (n-C16:1CoA) + Diphosphate  (cytosol)
   Genes: WMS_RS06000
   MetaNetX MNXR99156

70. C180 Fatty Acid Activation, EC 6.2.1.3
   ATP + CoA + octadecanoate (n-C18:0) → AMP + Diphosphate + Stearoyl-CoA (n-C18:0CoA)  (cytosol)
   Genes: WMS_RS06000

71. C181 Fatty Acid Activation, EC 6.2.1.3
   ATP + CoA + octadecenoate (n-C18:1) → AMP + Octadecenoyl-CoA (n-C18:1CoA) + Diphosphate  (cytosol)
   Genes: WMS_RS06000

72. fatty-acid--CoA ligase (ANTEISO15), EC 6.2.1.3
   ATP + CoA + Fatty acid (Anteiso-C15:0) ⇌ fa4coa,Anteiso-C15:0 CoA Anteisopentadecanoyl-CoA + AMP + Diphosphate  (cytosol)
   Genes: WMS_RS06000
   MetaNetX MNXR27602

73. fatty-acid--CoA ligase (ANTEISO17), EC 6.2.1.3
   ATP + CoA + Fatty acid (Anteiso-C17:0) ⇌ fa12coa,Anteiso-C17:0 CoA Anteisoheptadecanoyl-CoA + AMP + Diphosphate  (cytosol)
   Genes: WMS_RS06000
   MetaNetX MNXR27605

74. fatty-acid--CoA ligase (ISO14), EC 6.2.1.3
   ATP + CoA + Fatty acid (Iso-C14:0) ⇌ AMP + fa1coa,Iso-C14:0 CoA Isotetradecanoyl-CoA + Diphosphate  (cytosol)
   Genes: WMS_RS06000
   MetaNetX MNXR27601

75. fatty-acid--CoA ligase (ISO15), EC 6.2.1.3
   ATP + CoA + Fatty acid (Iso-C15:0) ⇌ AMP + fa3coa,Iso-C15:0 CoA Isopentadecanoyl-CoA + Diphosphate  (cytosol)
   Genes: WMS_RS06000
   MetaNetX MNXR27603

76. fatty-acid--CoA ligase (ISO16), EC 6.2.1.3
   ATP + CoA + Fatty acid (iso-C16:0) ⇌ AMP + fa6coa,Iso-C16:0 CoA Isohexadecanoyl-CoA + Diphosphate  (cytosol)
   Genes: WMS_RS06000
   MetaNetX MNXR27604

77. fatty-acid--CoA ligase (ISO17), EC 6.2.1.3
   ATP + CoA + Fatty acid (Iso-C17:0) ⇌ AMP + fa11coa, Iso-C17:0 CoA Isoheptadecanoyl-CoA + Diphosphate  (cytosol)
   Genes: WMS_RS06000
   MetaNetX MNXR27606

78. beta-ketoacyl-ACP synthase, EC 2.3.1.41
   Acetyl-ACP + H+ + Malonyl-[acyl-carrier protein] → acyl carrier protein + Acetoacetyl-ACP + CO2  (cytosol)
   Genes: (fabF or fabF) and WMS_RS15860
   MetaNetX MNXR83172

79. 3-oxoacyl-[acyl-carrier-protein] reductase (n-C4:0), EC 1.1.1.100
   Acetoacetyl-ACP + H+ + NADPH ⇌ (3R)-3-Hydroxyacyl-[acyl-carrier protein] + NADP+  (cytosol)
   Genes: fabG
   MetaNetX MNXR74285

80. 3-hydroxyacyl-[acyl-carrier-protein] dehydratase (n-C4:0), EC 4.2.1.59
   (3R)-3-Hydroxyacyl-[acyl-carrier protein] → But-2-enoyl-[acyl-carrier protein] + H2O  (cytosol)
   MetaNetX MNXR71008

81. enoyl-[acyl-carrier-protein] reductase (NADH) (n-C4:0), EC 1.3.1.9
   But-2-enoyl-[acyl-carrier protein] + H+ + NADH → Butyryl-ACP (n-C4:0ACP) + NAD+  (cytosol)
   Genes: fabI

82. 3-oxoacyl-[acyl-carrier-protein] synthase (n-C6:0), EC 2.3.1.41
   Butyryl-ACP (n-C4:0ACP) + H+ + Malonyl-[acyl-carrier protein] → 3-Oxohexanoyl-[acyl-carrier protein] + acyl carrier protein + CO2  (cytosol)
   Genes: (fabF or fabF) and WMS_RS15860
   MetaNetX MNXR81385

83. 3-oxoacyl-[acyl-carrier-protein] reductase (n-C6:0), EC 1.1.1.100
   3-Oxohexanoyl-[acyl-carrier protein] + H+ + NADPH ⇌ (R)-3-Hydroxyhexanoyl-[acyl-carrier protein] + NADP+  (cytosol)
   Genes: fabG
   MetaNetX MNXR68190

84. 3-hydroxyacyl-[acyl-carrier-protein] dehydratase (n-C6:0), EC 4.2.1.59
   (R)-3-Hydroxyhexanoyl-[acyl-carrier protein] → H2O + trans-Hex-2-enoyl-[acyl-carrier protein]  (cytosol)
   MetaNetX MNXR68177

85. enoyl-[acyl-carrier-protein] reductase (NADH) (n-C6:0), EC 1.3.1.9
   H+ + NADH + trans-Hex-2-enoyl-[acyl-carrier protein] → Hexanoyl-ACP (n-C6:0ACP) + NAD+  (cytosol)
   Genes: fabI
   MetaNetX MNXR68780

86. 3-oxoacyl-[acyl-carrier-protein] synthase (n-C8:0), EC 2.3.1.41
   H+ + Hexanoyl-ACP (n-C6:0ACP) + Malonyl-[acyl-carrier protein] → 3-Oxooctanoyl-[acyl-carrier protein] + acyl carrier protein + CO2  (cytosol)
   Genes: WMS_RS15860 and (fabF or fabF)
   MetaNetX MNXR81386

87. 3-oxoacyl-[acyl-carrier-protein] reductase (n-C8:0), EC 1.1.1.100
   3-Oxooctanoyl-[acyl-carrier protein] + H+ + NADPH ⇌ (R)-3-Hydroxyoctanoyl-[acyl-carrier protein] + NADP+  (cytosol)
   Genes: fabG
   MetaNetX MNXR68191

88. 3-hydroxyacyl-[acyl-carrier-protein] dehydratase (n-C8:0), EC 4.2.1.59
   (R)-3-Hydroxyoctanoyl-[acyl-carrier protein] → H2O + trans-Oct-2-enoyl-[acyl-carrier protein]  (cytosol)
   MetaNetX MNXR68178

89. enoyl-[acyl-carrier-protein] reductase (NADH) (n-C8:0), EC 1.3.1.9
   H+ + NADH + trans-Oct-2-enoyl-[acyl-carrier protein] → NAD+ + Octanoyl-ACP (n-C8:0ACP)  (cytosol)
   Genes: fabI
   MetaNetX MNXR68782

90. 3-oxoacyl-[acyl-carrier-protein] synthase (n-C10:0), EC 2.3.1.41
   H+ + Malonyl-[acyl-carrier protein] + Octanoyl-ACP (n-C8:0ACP) → 3-Oxodecanoyl-[acyl-carrier protein] + acyl carrier protein + CO2  (cytosol)
   Genes: WMS_RS15860 and (fabF or fabF)
   MetaNetX MNXR81380

91. 3-oxoacyl-[acyl-carrier-protein] reductase (n-C10:0), EC 1.1.1.100
   3-Oxodecanoyl-[acyl-carrier protein] + H+ + NADPH ⇌ (R)-3-Hydroxydecanoyl-[acyl-carrier protein] + NADP+  (cytosol)
   Genes: fabG
   MetaNetX MNXR68183

92. 3-hydroxyacyl-[acyl-carrier-protein] dehydratase (n-C10:0), EC 4.2.1.59
   (R)-3-Hydroxydecanoyl-[acyl-carrier protein] → H2O + trans-Dec-2-enoyl-[acyl-carrier protein]  (cytosol)
   MetaNetX MNXR68167

93. enoyl-[acyl-carrier-protein] reductase (NADH) (n-C10:0), EC 1.3.1.9
   H+ + NADH + trans-Dec-2-enoyl-[acyl-carrier protein] → Decanoyl-ACP (n-C10:0ACP) + NAD+  (cytosol)
   Genes: fabI
   MetaNetX MNXR68768

94. 3-oxoacyl-[acyl-carrier-protein] synthase (n-C12:0), EC 2.3.1.41
   Decanoyl-ACP (n-C10:0ACP) + H+ + Malonyl-[acyl-carrier protein] → 3-Oxododecanoyl-[acyl-carrier protein] + acyl carrier protein + CO2  (cytosol)
   Genes: WMS_RS15860 and (fabF or fabF)
   MetaNetX MNXR81381

95. 3-oxoacyl-[acyl-carrier-protein] reductase (n-C12:0), EC 1.1.1.100
   3-Oxododecanoyl-[acyl-carrier protein] + H+ + NADPH ⇌ (R)-3-Hydroxydodecanoyl-[acyl-carrier protein] + NADP+  (cytosol)
   Genes: fabG
   MetaNetX MNXR68184

96. 3-hydroxyacyl-[acyl-carrier-protein] dehydratase (n-C12:0), EC 4.2.1.59
   (R)-3-Hydroxydodecanoyl-[acyl-carrier protein] → H2O + trans-Dodec-2-enoyl-[acyl-carrier protein]  (cytosol)
   MetaNetX MNXR68168

97. enoyl-[acyl-carrier-protein] reductase (NADH) (n-C12:0), EC 1.3.1.9
   H+ + NADH + trans-Dodec-2-enoyl-[acyl-carrier protein] → Dodecanoyl-ACP (n-C12:0ACP) + NAD+  (cytosol)
   Genes: fabI
   MetaNetX MNXR68770

98. 3-oxoacyl-[acyl-carrier-protein] synthase (n-C14:0), EC 2.3.1.41
   Dodecanoyl-ACP (n-C12:0ACP) + H+ + Malonyl-[acyl-carrier protein] → 3-Oxotetradecanoyl-[acyl-carrier protein] + acyl carrier protein + CO2  (cytosol)
   Genes: WMS_RS15860 and (fabF or fabF)
   MetaNetX MNXR81382

99. 3-oxoacyl-[acyl-carrier-protein] reductase (n-C14:0), EC 1.1.1.100
   3-Oxotetradecanoyl-[acyl-carrier protein] + H+ + NADPH ⇌ (R)-3-Hydroxytetradecanoyl-[acyl-carrier protein] + NADP+  (cytosol)
   Genes: fabG
   MetaNetX MNXR68185

100. 3-hydroxyacyl-[acyl-carrier-protein] dehydratase (n-C14:0), EC 4.2.1.59
   (R)-3-Hydroxytetradecanoyl-[acyl-carrier protein] → H2O + trans-Tetradec-2-enoyl-[acyl-carrier protein]  (cytosol)
   MetaNetX MNXR68170

101. enoyl-[acyl-carrier-protein] reductase (NADH) (n-C14:0), EC 1.3.1.9
   H+ + NADH + trans-Tetradec-2-enoyl-[acyl-carrier protein] → Myristoyl-ACP (n-C14:0ACP) + NAD+  (cytosol)
   Genes: fabI
   MetaNetX MNXR68773

102. 3-oxoacyl-[acyl-carrier-protein] synthase (n-C16:0), EC 2.3.1.41
   H+ + Malonyl-[acyl-carrier protein] + Myristoyl-ACP (n-C14:0ACP) → 3-Oxohexadecanoyl-[acyl-carrier protein] + acyl carrier protein + CO2  (cytosol)
   Genes: WMS_RS15860 and (fabF or fabF)
   MetaNetX MNXR81383

103. 3-oxoacyl-[acyl-carrier-protein] reductase (n-C16:0), EC 1.1.1.100
   3-Oxohexadecanoyl-[acyl-carrier protein] + H+ + NADPH ⇌ R-3-hydroxypalmitoyl-[acyl-carrier protein] + NADP+  (cytosol)
   Genes: fabG
   MetaNetX MNXR68186

104. 3-hydroxyacyl-[acyl-carrier-protein] dehydratase (n-C16:0), EC 4.2.1.59
   R-3-hydroxypalmitoyl-[acyl-carrier protein] → H2O + trans-Hexadec-2-enoyl-[acyl-carrier protein]  (cytosol)
   MetaNetX MNXR68172

105. enoyl-[acyl-carrier-protein] reductase (NADH) (n-C16:0), EC 1.3.1.9
   H+ + NADH + trans-Hexadec-2-enoyl-[acyl-carrier protein] → NAD+ + Palmitoyl-ACP (n-C16:0ACP)  (cytosol)
   Genes: fabI
   MetaNetX MNXR74372

106. 3-oxoacyl-[acyl-carrier-protein] synthase (n-C18:0), EC 2.3.1.41
   H+ + Malonyl-[acyl-carrier protein] + Palmitoyl-ACP (n-C16:0ACP) → 3-Oxooctadecanoyl-[acyl-carrier protein] + acyl carrier protein + CO2  (cytosol)
   Genes: WMS_RS15860 and (fabF or fabF)
   MetaNetX MNXR79893

107. 3-oxoacyl-[acyl-carrier-protein] reductase (n-C18:0), EC 1.1.1.100
   3-Oxooctadecanoyl-[acyl-carrier protein] + H+ + NADPH ⇌ (R)-3-Hydroxyoctadecanoyl-[acyl-carrier protein] + NADP+  (cytosol)
   Genes: fabG
   MetaNetX MNXR27735

108. 3-hydroxyacyl-[acyl-carrier-protein] dehydratase (n-C18:0), EC 4.2.1.59
   (R)-3-Hydroxyoctadecanoyl-[acyl-carrier protein] → H2O + trans-octadec-2-enoyl-[acyl-carrier protein]  (cytosol)
   MetaNetX MNXR27736

109. enoyl-[acyl-carrier-protein] reductase (NADH) (n-C18:0), EC 1.3.1.9
   H+ + NADH + trans-octadec-2-enoyl-[acyl-carrier protein] → NAD+ + Octadecanoyl-ACP (n-C18:0ACP)  (cytosol)
   Genes: fabI
   MetaNetX MNXR27738

Subsystem: Fatty acid synthesis